Phosphotransferase system (PTS) - Brucella ceti TE10759-12
KEGG pathway bcet02060
Organism: Brucella ceti TE10759-12 (Prokaryotes > Bacteria > Alphaproteobacteria > Brucella)
Projected from a reference pathway through KEGG orthologs, so not all of it need apply to this organism.
Only part of this genome's gene assignments is listed here.
Class: Environmental Information Processing > Membrane transport

The phosphoenolpyruvate (PEP)-dependent phosphotransferase system (PTS) is a major mechanism used by bacteria for uptake of carbohydrates, particularly hexoses, hexitols, and disaccharides, where the source of energy is from PEP. The PTS consists of two general components, enzyme I (EI) and histidine phosphocarrier protein (HPr), and of membrane-bound sugar specific permeases (enzymes II). Each enzyme II (EII) complex consists of one or two hydrophobic integral membrane domains (domains C and D) and two hydrophilic domains (domains A and B). EII complexes may exist as distinct proteins or as a single multidomain protein. The PTS catalyzes the uptake of carbohydrates and their conversion into their respective phosphoesters during transport. There are four successive phosphoryl transfers in the PTS. Initial autophosphorylation of EI, using PEP as a substrate, is followed by transfer of the phosphoryl group from EI to HPr. EIIA catalyzes the self-phosphoryl transfer from HPr after which the phosphoryl group is transferred to histidine or cysteine residues of EIIB. The sugar is transported through the membrane-bound EIIC and is phosphorylated by the appropriate sugar-specific EIIB.

Interactions and regulation (reference wiring, genes placed by orthology):
* D-Mannose is linked to V910_102048 [manXa] (relation type not given).
* V910_102048 [manXa] is linked to D-Mannose 6-phosphate (relation type not given).
* Nitrogen is linked to V910_101813 [ptsN] (relation type not given).

Genes:
* V910_102048: PTS system, IIA component [K02793; EC 2.7.1.191]
* V910_101813: pts IIA-like nitrogen-regulatory protein PtsN [K02806; EC 2.7.1.-]
* V910_100181: phosphotransferase system, enzyme I, PtsP [K08484; EC 2.7.3.9]
